One subsystem of blankName (saracardoso/Metabolic_Models), a genome-scale metabolic model of Homo sapiens: 118 reactions and 159 genes.

- dUDP + H2O -> dUMP + H+ + Pi in the cytosol. MAR03965 (EC 3.6.1.23), encoded by DUT.
- ADP + dUDP <-> ATP + dUMP in the cytosol. MAR03968 (EC 2.7.4.9), encoded by DTYMK.
- ATP + H2O -> AMP + H+ + PPi in the mitochondria. MAR03966 (EC 3.6.1.19), encoded by ITPA.
- CDP + GDP <-> CMP + GTP in the cytosol. MAR03967 (EC 2.7.4.14), encoded by CMPK1.
- ADP + H2O -> AMP + H+ + Pi in the extracellular. MAR03999 (EC 3.6.1.5), encoded by ENTPD1 or ENTPD3 or ENTPD8. PMID 11278936. Closed in the default model.
- ADP + CDP <-> ATP + CMP in the cytosol. MAR04024 (EC 2.7.4.14, 2.7.4.25), encoded by CMPK1. PMID 10462544, 11912132, 132087, 7581800, 8867780.
- ADP + CDP <-> ATP + CMP in the mitochondria. MAR04026 (EC 2.7.4.14), encoded by CMPK2. PMID 10462544, 11912132, 132087, 7581800, 8867780.
- ATP + thymidine -> ADP + dTMP + H+ in the cytosol. MAR04054 (EC 2.7.1.21), encoded by TK1. PMID 1063125, 14519855, 3457791.
- H2O + UTP -> H+ + Pi + UDP in the extracellular. MAR04061 (EC 3.6.1.39, 3.6.1.5), encoded by ENTPD1 or ENTPD3 or ENTPD8. PMID 15652174, 16752921, 17095758.
- adenosine + ATP -> ADP + AMP + H+ in the mitochondria. MAR04083, encoded by ADK or DCK.
- GTP + H2O -> GDP + H+ + Pi in the extracellular. MAR04136 (EC 3.6.5.1, 3.6.5.2, 3.6.5.3, 3.6.5.4, 3.6.5.5, 3.6.5.6), encoded by ENTPD2 or DNM2 or DNM1L or EEF1A2 or DNM1 or ENTPD1 or EFL1 or EEF1A1 or GFM2 or EEF2 or ENTPD3 or GFM1 or CANT1 or TUFM or ENTPD5 or ENTPD8 or ENTPD4 or ENTPD6 or DNM3. PMID 15652174, 16752921, 17095758.
- ATP + cytidine -> ADP + CMP + H+ in the cytosol. MAR04180 (EC 2.7.1.48), encoded by UCK1 or UCK2 or UCKL1. PMID 132087, 64250. Closed in the default model.
- ATP + H+ + sulfate -> adenylyl sulfate + PPi in the cytosol. MAR04185 (EC 2.7.7.4), encoded by PAPSS1 or PAPSS2. PMID 10679223. Closed in the default model.
- adenylyl sulfate + ATP -> ADP + H+ + PAPS in the cytosol. MAR04186 (EC 2.7.1.25), encoded by PAPSS1 or PAPSS2. PMID 10679223, 11931637.
- H2O + IDP -> H+ + IMP + Pi in the extracellular. MAR04342 (EC 3.6.1.5, 3.6.1.6), encoded by ENTPD2 or ENTPD1 or ENTPD3 or CANT1 or ENTPD5 or ENTPD8 or ENTPD4 or ENTPD6. PMID 15652174, 16752921, 17095758. Closed in the default model.
- 5,6-Dihydrouracil + NAD+ <-> H+ + NADH + uracil in the cytosol. MAR04344 (EC 1.3.1.1), no gene assigned. PMID 1260500.
- 2-deoxy-D-ribose-1-phosphate + uracil -> deoxyuridine + Pi in the cytosol. MAR04680 (EC 2.4.2.3), encoded by UPP2 or UPP1. PMID 14038100, 14156740, 6198074, 7838140. Closed in the default model.
- ATP + deoxyuridine -> ADP + dUMP + H+ in the cytosol. MAR04641 (EC 2.7.1.21), encoded by TK1. PMID 1063125, 16630572, 3457791.
- ATP + thymidine -> ADP + dTMP + H+ in the mitochondria. MAR04483 (EC 2.7.1.21), encoded by TK2. PMID 1063125, 14519855, 3457791.
- dCDP + H2O -> dCMP + H+ + Pi in the cytosol. MAR04516 (EC 3.6.1.12), encoded by DCTPP1. PMID 6121703.
- dCMP + H2O -> dUMP + NH3 in the cytosol. MAR04507 (EC 3.5.4.12), encoded by DCTD. PMID 8448179.
- dCDP + dGDP <-> dCMP + dGTP in the cytosol. MAR08450 (EC 2.7.4.14), encoded by CMPK1.
- 2 dCDP <-> dCMP + dCTP in the cytosol. MAR08452 (EC 2.7.4.14), encoded by CMPK1.
- dADP + dCDP <-> dATP + dCMP in the cytosol. MAR08454 (EC 2.7.4.14), encoded by CMPK1.
- 0.3 dATP + 0.2 dCTP + 0.2 dGTP + 0.3 dTTP -> DNA + PPi in the cytosol. MAR07160 (EC 2.7.7.7), encoded by (POLE4 and POLE3) or (POLD1 and POLD3 and POLD2 and POLD4) or (POLA2 and POLA1) or (POLA2 and POLD1 and POLD3 and POLE2 and POLA1 and POLD2 and POLE4 and POLE3 and POLD4 and POLE) or REV3L or POLQ or POLB or POLI or RFC5 or TENT4A or POLK or POLM or POLN or MYBBP1A or POLG or POLL or POLH or POLG2.
- DNA + H2O -> 0.3 dAMP + 0.2 dCMP + 0.2 dGMP + 0.3 dTMP + H+ in the cytosol. MAR07163 (EC 3.1.11.2), encoded by (RAD1 and RAD9A) or ATRIP or TREX2 or TREX1.
- dCDP + UDP <-> dCMP + UTP in the cytosol. MAR08456 (EC 2.7.4.14), encoded by CMPK1.
- CDP + dCDP <-> CTP + dCMP in the cytosol. MAR08463 (EC 2.7.4.14), encoded by CMPK1.
- 0.18 ATP + 0.3 CTP + 0.34 GTP + 0.18 UTP -> PPi + RNA in the cytosol. MAR07161 (EC 2.7.7.6, 2.7.7.19, 2.7.7.52), encoded by (POLR3G or POLR3GL) and (PAPOLA or PAPOLG or TENT2 or PAPOLB) and (TUT7 or TUT4 or TUT1) and POLR2J and POLR3B and POLR2B and POLR3E and POLR1H and POLR1A and POLR2E and POLRMT and POLR2F and POLR3H and POLR2C and POLR2I and MTPAP and POLR1B and POLR3F and POLR1E and POLR2D and POLR2K and POLR3A and POLR3K and POLR2H and POLR2G and POLR3D and POLR1C and POLR2L and POLR2A and POLR3C and POLR1D. Closed in the default model.
- H2O + RNA -> 0.18 AMP + 0.3 CMP + 0.34 GMP + H+ + 0.18 UMP in the cytosol. MAR07164 (EC 3.1.11.2), encoded by (RAD1 and RAD9A) or ATRIP or TREX2 or TREX1.
- CDP + UDP <-> CTP + UMP in the cytosol. MAR07863 (EC 2.7.4.14), encoded by CMPK1.
- 2 CDP <-> CMP + CTP in the cytosol. MAR08465 (EC 2.7.4.14), encoded by CMPK1.
- 2 UDP <-> UMP + UTP in the cytosol. MAR07865 (EC 2.7.4.14), encoded by CMPK1.
- GDP + UDP <-> GTP + UMP in the cytosol. MAR07867 (EC 2.7.4.14), encoded by CMPK1.
- dADP + UDP <-> dATP + UMP in the cytosol. MAR07869 (EC 2.7.4.14), encoded by CMPK1.
- CDP + dADP <-> CMP + dATP in the cytosol. MAR08469 (EC 2.7.4.14), encoded by CMPK1.
- dCDP + UDP <-> dCTP + UMP in the cytosol. MAR07871 (EC 2.7.4.14), encoded by CMPK1.
- CDP + dCDP <-> CMP + dCTP in the cytosol. MAR08471 (EC 2.7.4.14), encoded by CMPK1.
- dGDP + UDP <-> dGTP + UMP in the cytosol. MAR07873 (EC 2.7.4.14), encoded by CMPK1.
- CDP + dGDP <-> CMP + dGTP in the cytosol. MAR08448 (EC 2.7.4.14), encoded by CMPK1.
- CDP + UDP <-> CMP + UTP in the cytosol. MAR08467 (EC 2.7.4.14), encoded by CMPK1.
- ATP + deoxyguanosine -> ADP + dGMP + H+ in the mitochondria. MAR04601 (EC 2.7.1.113), encoded by DGUOK. PMID 15748706.
- dADP + dGDP <-> dATP + dGMP in the mitochondria. MAR08481, no gene assigned.
- ATP + deoxyadenosine -> ADP + dAMP + H+ in the cytosol. MAR04633 (EC 2.7.1.76), encoded by ADA. PMID 11812127, 202960.
- 10-formyl-THF + GAR -> H+ + N-formyl-GAR + THF in the cytosol. MAR04806 (EC 2.1.2.2), encoded by GART. PMID 11381136, 4084560, 9265631.
- guanosine + H2O -> NH3 + xanthosine in the cytosol. MAR05394 (EC 3.5.4.15), no gene assigned. PMID 10348987, 14725335. Closed in the default model.
- 0.18 ADP + 0.3 CDP + 0.34 GDP + 0.18 UDP -> Pi + RNA in the cytosol. MAR07162 (EC 2.7.7.8), encoded by (POLR3G or POLR3GL) and (PAPOLA or PAPOLG or TENT2 or PAPOLB) and (TUT7 or TUT4 or TUT1) and POLR2J and POLR3B and POLR2B and POLR3E and POLR1H and POLR1A and POLR2E and POLRMT and POLR2F and POLR3H and POLR2C and POLR2I and MTPAP and POLR1B and POLR3F and POLR1E and POLR2D and POLR2K and POLR3A and POLR3K and POLR2H and POLR2G and POLR3D and POLR1C and POLR2L and POLR2A and POLR3C and POLR1D.
- AMP + H2O -> adenosine + Pi in the lysosome. MAR07713 (EC 3.1.3.5), encoded by NT5C2 or NT5C1A or NT5C3A or NT5C or NT5E or NT5C3B or NT5C1B or NT5M or NT5C1B-RDH14. Closed in the default model.
- H2O + UMP -> Pi + uridine in the lysosome. MAR07716 (EC 3.1.3.5), encoded by NT5C2 or NT5C1A or NT5C3A or NT5C or NT5E or NT5C3B or NT5C1B or NT5M or NT5C1B-RDH14. Closed in the default model.
- CMP + H2O -> cytidine + Pi in the lysosome. MAR07721 (EC 3.1.3.5), encoded by NT5C2 or NT5C1A or NT5C3A or NT5C or NT5E or NT5C3B or NT5C1B or NT5M or NT5C1B-RDH14. Closed in the default model.
- dTMP + H2O -> Pi + thymidine in the lysosome. MAR07725 (EC 3.1.3.-), encoded by NT5C2 or NT5C1A or NT5C3A or NT5C or NT5E or NT5C3B or NT5C1B or NT5M or NT5C1B-RDH14. Closed in the default model.
- GMP + H2O -> guanosine + Pi in the lysosome. MAR07728 (EC 3.1.3.5), encoded by NT5C2 or NT5C1A or NT5C3A or NT5C or NT5E or NT5C3B or NT5C1B or NT5M or NT5C1B-RDH14. Closed in the default model.
- ADP + GDP <-> AMP + GTP in the cytosol. MAR07800 (EC 2.7.4.3), encoded by AK5.
- ADP + GDP <-> AMP + GTP in the mitochondria. MAR07801 (EC 2.7.4.10), encoded by AK3.
- 2 dADP -> dAMP + dATP in the cytosol. MAR07802 (EC 2.7.4.3), encoded by AK5. Closed in the default model.
- 2 UDP <-> UMP + UTP in the nucleus. MAR07866 (EC 2.7.4.14), encoded by CMPK1.
- CDP + UDP <-> CTP + UMP in the nucleus. MAR07864 (EC 2.7.4.14), encoded by CMPK1.
- ADP + CTP -> ATP + CDP in the nucleus. MAR07885 (EC 2.7.4.6), encoded by NME1-NME2 or NME1 or NME2. Closed in the default model.
- CDP + dGDP <-> CMP + dGTP in the nucleus. MAR08449 (EC 2.7.4.14), encoded by CMPK1.
- dGDP + UDP <-> dGTP + UMP in the nucleus. MAR07874 (EC 2.7.4.14), encoded by CMPK1.
- ADP + dGTP -> ATP + dGDP in the nucleus. MAR07888 (EC 2.7.4.6), encoded by NME1-NME2 or NME1 or NME2. Closed in the default model.
- dCDP + dGDP <-> dCMP + dGTP in the nucleus. MAR08451 (EC 2.7.4.14), encoded by CMPK1.
- 2 dCDP <-> dCMP + dCTP in the nucleus. MAR08453 (EC 2.7.4.14), encoded by CMPK1.
- dADP + dCDP <-> dATP + dCMP in the nucleus. MAR08455 (EC 2.7.4.14), encoded by CMPK1.
- dADP + UDP <-> dATP + UMP in the nucleus. MAR07870 (EC 2.7.4.14), encoded by CMPK1.
- ADP + dATP -> ATP + dADP in the nucleus. MAR07892 (EC 2.7.4.6), encoded by NME1-NME2 or NME1 or NME2. Closed in the default model.
- CDP + dADP <-> CMP + dATP in the nucleus. MAR08470 (EC 2.7.4.14), encoded by CMPK1.
- GDP + UDP <-> GTP + UMP in the nucleus. MAR07868 (EC 2.7.4.14), encoded by CMPK1.
- dCDP + UDP <-> dCTP + UMP in the nucleus. MAR07872 (EC 2.7.4.14), encoded by CMPK1.
- ADP + dCTP -> ATP + dCDP in the nucleus. MAR07891 (EC 2.7.4.6), encoded by NME1-NME2 or NME1 or NME2. Closed in the default model.
- dCDP + UDP <-> dCMP + UTP in the nucleus. MAR08457 (EC 2.7.4.14), encoded by CMPK1.
- ADP + dCDP <-> ATP + dCMP in the nucleus. MAR08459 (EC 2.7.4.14), encoded by CMPK1.
- CDP + dCDP <-> CTP + dCMP in the nucleus. MAR08460 (EC 2.7.4.14), encoded by CMPK1.
- 2 CDP <-> CMP + CTP in the nucleus. MAR08466 (EC 2.7.4.14), encoded by CMPK1.
- dCDP + GDP <-> dCMP + GTP in the nucleus. MAR08462 (EC 2.7.4.14), encoded by CMPK1.
- ADP + dCMP + H+ <-> ATP + deoxycytidine in the nucleus. MAR08478 (EC 2.7.1.74), encoded by DCK.
- dCMP + H+ + UDP <-> deoxycytidine + UTP in the nucleus. MAR08479 (EC 2.7.1.74), encoded by DCK.
- deoxycytidine + H2O -> deoxyuridine + NH3 in the nucleus. MAR08480 (EC 3.5.4.5), encoded by AICDA. Closed in the default model.
- ADP + UTP -> ATP + UDP in the nucleus. MAR07884 (EC 2.7.4.6), encoded by NME1-NME2 or NME1 or NME2. Closed in the default model.
- CDP + UDP <-> CMP + UTP in the nucleus. MAR08468 (EC 2.7.4.14), encoded by CMPK1.
- CDP + dCDP <-> CMP + dCTP in the nucleus. MAR08472 (EC 2.7.4.14), encoded by CMPK1.
- ADP + UDP <-> ATP + UMP in the nucleus. MAR07876 (EC 2.7.4.14), encoded by CMPK1.
- ADP + CDP <-> ATP + CMP in the nucleus. MAR08458 (EC 2.7.4.14), encoded by CMPK1.
- CDP + GDP <-> CMP + GTP in the nucleus. MAR08464 (EC 2.7.4.14), encoded by CMPK1.
- ADP + UDP <-> ATP + UMP in the mitochondria. MAR07875 (EC 2.7.4.14), encoded by CMPK2.
- H2O + UMP -> Pi + uridine in the mitochondria. MAR07717, encoded by NT5C2 or NT5C1A or NT5C3A or NT5C or NT5E or NT5C3B or NT5C1B or NT5M or NT5C1B-RDH14.
- ADP + dITP -> ATP + dIDP in the cytosol. MAR07878 (EC 2.7.4.6), encoded by NME1-NME2 or NME3 or NME4 or NME5 or NME7 or NME6 or NME1 or NME2. Closed in the default model.
- dITP + H2O -> dIMP + H+ + PPi in the cytosol. MAR07879 (EC 3.6.1.19), encoded by ITPA.
- dIMP + H2O -> deoxyinosine + Pi in the cytosol. MAR07880 (EC 3.1.3.-), encoded by NT5C.
- ADP + dITP -> ATP + dIDP in the nucleus. MAR07881 (EC 2.7.4.6), encoded by NME1-NME2 or NME1 or NME2. Closed in the default model.
- ADP + GTP -> ATP + GDP in the nucleus. MAR07882 (EC 2.7.4.6), encoded by NME1-NME2 or NME1 or NME2. Closed in the default model.
- ADP + UTP <-> ATP + UDP in the mitochondria. MAR07883 (EC 2.7.4.6), encoded by NME1-NME2 or NME3 or NME4 or NME5 or NME7 or AK9 or NME6 or NME1 or NME2.
- ADP + dTTP -> ATP + dTDP in the mitochondria. MAR07886 (EC 2.7.4.6), encoded by NME1-NME2 or NME3 or NME4 or NME5 or NME7 or AK9 or NME6 or NME1 or NME2. Closed in the default model.
- ADP + dTTP -> ATP + dTDP in the nucleus. MAR07887 (EC 2.7.4.6), encoded by NME1-NME2 or NME1 or NME2. Closed in the default model.
- ADP + dUTP -> ATP + dUDP in the nucleus. MAR07889 (EC 2.7.4.6), encoded by NME1-NME2 or NME1 or NME2. Closed in the default model.
- ADP + dCTP <-> ATP + dCDP in the mitochondria. MAR07890 (EC 2.7.4.6), encoded by NME1-NME2 or NME3 or NME4 or NME5 or NME7 or AK9 or NME6 or NME1 or NME2.
- ADP + ITP -> ATP + IDP in the nucleus. MAR07893 (EC 2.7.4.6), encoded by NME1-NME2 or NME1 or NME2. Closed in the default model.
- cGMP + H2O -> GMP + H+ in the nucleus. MAR08083 (EC 3.1.4.35), encoded by PDE4A or PDE8A or PDE6C or PDE4C or PDE10A or PDE8B or PDE4D or PDE1A or PDE1B or PDE11A or PDE6A or PDE6B or IL18BP or PDE5A or PDE6H or PDE3B or PDE1C or PDE6D or PDE9A or PDE7B or PDE3A or PDE4B or PDE6G or PDE2A or PDE7A. Closed in the default model.
- cGMP + H2O -> GMP + H+ in the Golgi apparatus. MAR08085 (EC 3.1.4.17), encoded by PDE4A or PDE8A or PDE6C or PDE4C or PDE10A or PDE8B or PDE4D or PDE1A or PDE1B or PDE11A or PDE6A or PDE6B or IL18BP or PDE5A or PDE6H or PDE3B or PDE1C or PDE6D or PDE9A or PDE7B or PDE3A or PDE4B or PDE6G or PDE2A or PDE7A. Closed in the default model.
- cAMP + H2O -> AMP + H+ in the Golgi apparatus. MAR08087 (EC 3.1.4.17), encoded by PDE4A or PDE8A or PDE6C or PDE4C or PDE10A or PDE8B or PDE4D or PDE1A or PDE1B or PDE11A or PDE6A or PDE6B or IL18BP or PDE5A or PDE6H or PDE3B or PDE1C or PDE6D or PDE9A or PDE7B or PDE3A or PDE4B or PDE6G or PDE2A or PDE7A. Closed in the default model.
- ADP-glucose + H2O -> AMP + glucose-1-phosphate + 2 H+ in the cytosol. MAR08443 (EC 3.6.1.13), encoded by NUDT5 or ADPRM or NUDT9.
- ADP-mannose + H2O -> AMP + 2 H+ + mannose-1-phosphate in the cytosol. MAR08444 (EC 3.6.1.13), encoded by NUDT5 or ADPRM or NUDT9.
- ATP + cytidine -> ADP + CMP + H+ in the mitochondria. MAR08445, encoded by UCK1 or UCK2 or UCKL1.
- cytidine + H2O -> NH3 + uridine in the nucleus. MAR08446 (EC 3.5.4.5), encoded by AICDA. Closed in the default model.
- dCDP + GDP -> dCMP + GTP in the cytosol. MAR08461 (EC 2.7.4.3), encoded by AK5. Closed in the default model.
- deoxyadenosine + H2O -> deoxyinosine + NH3 in the extracellular. MAR08473 (EC 3.5.4.4), encoded by ADA.
- ATP + 2 H2O -> AMP + 2 H+ + 2 Pi in the extracellular. MAR08474 (EC 3.6.1.5, 3.6.1.6, 3.6.1.42), encoded by ENTPD2 or ENTPD1 or ENTPD3 or CANT1 or ENTPD5 or ENTPD8 or ENTPD4 or ENTPD6. Closed in the default model.
- ADP + dCMP + H+ <-> ATP + deoxycytidine in the mitochondria. MAR08477, encoded by DCK.
- H+ + NADPH + oxidized thioredoxin -> NADP+ + thioredoxin in the mitochondria. MAR08482 (EC 1.8.1.9), encoded by TXNRD2 or TXNRD3 or TXNRD1. Closed in the default model.
- dUTP + H2O -> dUMP + H+ + PPi in the nucleus. MAR08483 (EC 3.6.1.23), encoded by DUT.
- H2O + UDP -> H+ + Pi + UMP in the Golgi apparatus. MAR08485 (EC 3.6.1.6), encoded by CANT1 or ENTPD4 or ENTPD6.
- adenosine + Pi <-> adenine + ribose-1-phosphate in the cytosol. MAR08486 (EC 2.4.2.1), encoded by PNP.
- H2O + UMP -> Pi + uridine in the extracellular. MAR08487 (EC 3.1.3.5), encoded by NT5C3A or NT5E. Closed in the default model.
- H2O + XTP -> H+ + PPi + xanthosine-5-phosphate in the cytosol. MAR08488 (EC 3.6.1.19), encoded by ITPA.
- H2O + ITP -> H+ + IMP + PPi in the cytosol. MAR08489 (EC 3.6.1.19), encoded by ITPA.
- ATP + dUMP -> ADP + dUDP in the mitochondria. MAR04640 (EC 2.7.4.4, 2.7.4.9), encoded by DTYMK. PMID 13363863, 13363863.
- ATP + deoxyuridine -> ADP + dUMP + H+ in the mitochondria. MAR06625 (EC 2.7.1.21), encoded by TK2.
- dUMP + H2O -> deoxyuridine + Pi in the mitochondria. MAR06626 (EC 3.1.3.-), encoded by NT5C or NT5M.

Subsystem: Nucleotide metabolism